# Fatty acid degradation - Delftia sp. UGAL515B_04
KEGG pathway delu00071
Organism: Delftia sp. UGAL515B_04 (Prokaryotes > Bacteria > Betaproteobacteria > Delftia)
The steps and any description are KEGG's general ones. This genome's genes are matched to them by orthology.
Only part of this genome's gene assignments is listed here.
Class: Metabolism > Lipid metabolism

Reactions:
  Palmitoyl-CoA => trans-Hexadec-2-enoyl-CoA. Palmitoyl-CoA + FAD <=> trans-Hexadec-2-enoyl-CoA + FADH2 (R01279, EC 1.3.8.7). Catalysed by acyl-CoA dehydrogenase: OK021_20850.
  Tetradecanoyl-CoA => trans-Tetradec-2-enoyl-CoA. Tetradecanoyl-CoA + FAD <=> trans-Tetradec-2-enoyl-CoA + FADH2 (R03990, EC 1.3.8.7). Catalysed by acyl-CoA dehydrogenase: OK021_20850.
  Lauroyl-CoA => 2-trans-Dodecenoyl-CoA. Lauroyl-CoA + FAD <=> 2-trans-Dodecenoyl-CoA + FADH2 (R03857, EC 1.3.8.7). Catalysed by acyl-CoA dehydrogenase: OK021_20850.
  Decanoyl-CoA => trans-Dec-2-enoyl-CoA. Decanoyl-CoA + FAD <=> trans-Dec-2-enoyl-CoA + FADH2 (R04754, EC 1.3.8.7). Catalysed by acyl-CoA dehydrogenase: OK021_20850.
  Octanoyl-CoA => trans-Oct-2-enoyl-CoA. Octanoyl-CoA + FAD <=> trans-Oct-2-enoyl-CoA + FADH2 (R03777, EC 1.3.8.7). Catalysed by acyl-CoA dehydrogenase: OK021_20850.
  Hexanoyl-CoA => trans-Hex-2-enoyl-CoA. Hexanoyl-CoA + FAD <=> trans-Hex-2-enoyl-CoA + FADH2 (R04751, EC 1.3.8.7). Catalysed by acyl-CoA dehydrogenase: OK021_20850.
  Butanoyl-CoA => Crotonoyl-CoA. Butanoyl-CoA + FAD <=> FADH2 + Crotonoyl-CoA (R01175, EC 1.3.8.7). Catalysed by acyl-CoA dehydrogenase: OK021_20850.

Modules complete in this genome:
  beta-Oxidation (M00087)
